model_alt (HerbertYao/algal-pcFBA): Biotin metabolism
Organism: Chlamydomonas reinhardtii
16 reactions and 15 genes.

- S-Adenosyl-L-methionine + Malonyl-CoA -> S-Adenosyl-L-homocysteine + H+ + malonyl-CoA methyl ester in the mitochondria. Malonyl-CoA methyltransferase, no gene assigned.
- Malonyl-[acyl-carrier protein] [mitochondria] + malonyl-CoA methyl ester [mitochondria] + 4.2735 enzyme_OGMEACPS [cytosol] -> CO2 [mitochondria] + CoA [mitochondria] + H+ [mitochondria] + 3-Oxo-glutaryl-[acyl-carrier protein] methyl ester [mitochondria] + 4.2735 enzyme_OGMEACPS_rev [cytosol]. 3-Oxo-glutaryl-[ACP] methyl ester synthase, encoded by Cre10.g438050.t1.1 or Cre17.g722150.t1.2 or Cre04.g216950.t1.2 or Cre07.g335300.t1.2 or Cre11.g467723.t1.1.
- H+ [mitochondria] + NADPH [mitochondria] + 3-Oxo-glutaryl-[acyl-carrier protein] methyl ester [mitochondria] + 4.2735 enzyme_OGMEACPR [cytosol] -> 3-Hydroxyglutaryl-[acyl-carrier protein] methyl ester [mitochondria] + NADP+ [mitochondria] + 4.2735 enzyme_OGMEACPR_rev [cytosol]. 3-Oxo-glutaryl-[ACP] methyl ester reductase, encoded by Cre03.g172000.t1.2 or Cre03.g213313.t1.1 or Cre01.g047600.t1.2.
- 3-Hydroxyglutaryl-[acyl-carrier protein] methyl ester [mitochondria] + 4.2735 enzyme_OGMEACPD [cytosol] -> Enoylglutaryl-[acyl-carrier protein] methyl ester [mitochondria] + H2O [mitochondria] + 4.2735 enzyme_OGMEACPD_rev [cytosol]. 3-Oxo-glutaryl-[ACP] methyl ester dehydratase (EC 4.2.1.59), encoded by Cre03.g208050.t1.2.
- Enoylglutaryl-[acyl-carrier protein] methyl ester [mitochondria] + H+ [mitochondria] + NADPH [mitochondria] + 4.2735 enzyme_EGMEACPR [cytosol] -> Glutaryl-[acyl-carrier protein] methyl ester [mitochondria] + NADP+ [mitochondria] + 4.2735 enzyme_EGMEACPR_rev [cytosol]. Enoylglutaryl-[ACP] methyl ester reductase (EC 1.3.1.10), encoded by Cre06.g294950.t1.1.
- Glutaryl-[acyl-carrier protein] methyl ester [mitochondria] + Malonyl-[acyl-carrier protein] [mitochondria] + 4.2735 enzyme_OPMEACPS [cytosol] -> acyl carrier protein [mitochondria] + CO2 [mitochondria] + 3-Oxo-pimeloyl-[acyl-carrier protein] methyl ester [mitochondria] + 4.2735 enzyme_OPMEACPS_rev [cytosol]. 3-Oxo-pimeloyl-[ACP] methyl ester synthase, encoded by Cre10.g438050.t1.1 or Cre17.g722150.t1.2 or Cre04.g216950.t1.2 or Cre07.g335300.t1.2 or Cre11.g467723.t1.1.
- H+ [mitochondria] + NADPH [mitochondria] + 3-Oxo-pimeloyl-[acyl-carrier protein] methyl ester [mitochondria] + 4.2735 enzyme_OPMEACPR [cytosol] -> 3-Hydroxypimeloyl-[acyl-carrier protein] methyl ester [mitochondria] + NADP+ [mitochondria] + 4.2735 enzyme_OPMEACPR_rev [cytosol]. 3-Oxo-pimeloyl-[ACP] methyl ester reductase, encoded by Cre03.g172000.t1.2 or Cre03.g213313.t1.1 or Cre01.g047600.t1.2.
- 3-Hydroxypimeloyl-[acyl-carrier protein] methyl ester [mitochondria] + 4.2735 enzyme_OPMEACPD [cytosol] -> Enoylpimeloyl-[acyl-carrier protein] methyl ester [mitochondria] + H2O [mitochondria] + 4.2735 enzyme_OPMEACPD_rev [cytosol]. 3-Oxo-pimeloyl-[ACP] methyl ester dehydratase (EC 4.2.1.59), encoded by Cre03.g208050.t1.2.
- Enoylpimeloyl-[acyl-carrier protein] methyl ester [mitochondria] + H+ [mitochondria] + NADPH [mitochondria] + 4.2735 enzyme_EPMEACPR [cytosol] -> NADP+ [mitochondria] + Pimeloyl-[acyl-carrier protein] methyl ester [mitochondria] + 4.2735 enzyme_EPMEACPR_rev [cytosol]. Enoylpimeloyl-[ACP] methyl ester reductase (EC 1.3.1.10), encoded by Cre06.g294950.t1.1.
- H2O + Pimeloyl-[acyl-carrier protein] methyl ester -> Methanol + Pimeloyl-[acyl-carrier protein] in the mitochondria. Pimeloyl-[ACP] methyl ester esterase (EC 3.1.1.85), no gene assigned.
- L-Alanine [mitochondria] + Pimeloyl-[acyl-carrier protein] [mitochondria] + 4.2735 enzyme_AOXSr2 [cytosol] -> 8-Amino-7-oxononanoate [mitochondria] + acyl carrier protein [mitochondria] + CO2 [mitochondria] + 4.2735 enzyme_AOXSr2_rev [cytosol]. 8-amino-7-oxononanoate synthase (EC 2.3.1.47), encoded by Cre17.g733650.t1.1.
- 8-Amino-7-oxononanoate [mitochondria] + S-Adenosyl-L-methionine [mitochondria] + H+ [mitochondria] + 4.2735 enzyme_AMAOTr [cytosol] <-> S-Adenosyl-4-methylthio-2-oxobutanoate [mitochondria] + 7,8-Diaminononanoate [mitochondria] + 4.2735 enzyme_AMAOTr_rev [cytosol]. adenosylmethionine-8-amino-7-oxononanoate transaminase (EC 2.6.1.62), encoded by Cre06.g277200.t1.2.
- ATP + CO2 + 7,8-Diaminononanoate -> ADP + Dethiobiotin + 3 H+ + Phosphate in the mitochondria. dethiobiotin synthase (EC 6.3.3.3), no gene assigned.
- S-Adenosyl-L-methionine [mitochondria] + Dethiobiotin [mitochondria] + Sulfur [mitochondria] + 4.2735 enzyme_BTS5 [cytosol] -> Biotin [mitochondria] + 5'-Deoxyadenosine [mitochondria] + H+ [mitochondria] + L-Methionine [mitochondria] + 4.2735 enzyme_BTS5_rev [cytosol]. Biotin synthase, encoded by Cre06.g261150.t1.2.
- ATP [mitochondria] + Biotin [mitochondria] + H+ [mitochondria] + 4.2735 enzyme_BTNLm [cytosol] -> Biotinyl-5'-AMP [mitochondria] + Diphosphate [mitochondria] + 4.2735 enzyme_BTNLm_rev [cytosol]. biotin:CoA ligase (AMP-forming), encoded by Cre12.g508852.t1.1 or Cre09.g406000.t1.1.
- Apo-[carboxylase] [mitochondria] + Biotinyl-5'-AMP [mitochondria] + 4.2735 enzyme_BTNLm2 [cytosol] -> AMP [mitochondria] + Holo-[carboxylase] [mitochondria] + H+ [mitochondria] + 4.2735 enzyme_BTNLm2_rev [cytosol]. biotin:CoA ligase (AMP-forming), encoded by Cre12.g508852.t1.1 or Cre09.g406000.t1.1.

Genes: Cre06.g277200.t1.2, Cre10.g438050.t1.1, Cre17.g722150.t1.2, Cre04.g216950.t1.2, Cre07.g335300.t1.2, Cre11.g467723.t1.1, Cre03.g172000.t1.2, Cre03.g213313.t1.1, Cre01.g047600.t1.2, Cre03.g208050.t1.2, Cre06.g294950.t1.1, Cre17.g733650.t1.1, Cre06.g261150.t1.2, Cre12.g508852.t1.1, Cre09.g406000.t1.1